Ubiquinone and other terpenoid-quinone biosynthesis in an organism or community that the file does not name
Subsystem of Lactobacillus_SEED_model (itsamit/BovineGut), a genome-scale metabolic model of an organism or community that the file does not name. It holds 7 reactions and 4 genes.
The model file names no subsystems; reactions are grouped by the subsystem or pathway that their identifiers have in BiGG, VMH, KEGG or MetaCyc, so a group may be only a fragment of its pathway.

reaction | equation | compartment | EC | gene rule | PMID
rxn00527_c0: L-Tyrosine:2-oxoglutarate aminotransferase | 2-Oxoglutarate + L-Tyrosine <-> L-Glutamate + p-hydroxyphenylpyruvate | cytosol_0 | 2.6.1.1, 2.6.1.5, 2.6.1.57 | fig|6666666.1104740.peg.1290 or fig|6666666.1104740.peg.1809 or fig|6666666.1104740.peg.1317 or ((fig|6666666.1104740.peg.2019) and unknown gene) | -
rxn03397_c0 | S-Adenosyl-L-methionine + 2-Octaprenyl-6-methoxy-1,4-benzoquinone -> 2-Octaprenyl-3-methyl-6-methoxy-1,4-benzoquinone + S-Adenosyl-homocysteine + H+ | cytosol_0 | 2.1.1.201 | unknown gene | -
rxn04139_c0: 2 Octaprenyl 3 methyl 6 methoxy 1 4 benzoquinone NADPH2 oxygen oxidoreductase | H+ + 2-Octaprenyl-3-methyl-6-methoxy-1,4-benzoquinone + O2 + NADPH -> 2-Octaprenyl-3-methyl-5-hydroxy-6-methoxy-1,4-benzoquinone + H2O + NADP | cytosol_0 | 1.14.13.- | unknown gene | -
rxn11946_c0: 3-demethylubiquinone-9 3-o-methyltransferase | S-Adenosyl-L-methionine + 2-Octaprenyl-3-methyl-5-hydroxy-6-methoxy-1,4-benzoquinone -> Ubiquinone-8 + S-Adenosyl-homocysteine + H+ | cytosol_0 | 2.1.1.64 | unknown gene | -
rxn03395_c0: S adenosyl L methionine 3 all trans octaprenylbenzene 1 2 diol 2 O methyltransferase | 2-Octaprenyl-6-hydroxyphenol + S-Adenosyl-L-methionine -> H+ + S-Adenosyl-homocysteine + 2-Octaprenyl-6-methoxyphenol | cytosol_0 | 2.1.1.222 | unknown gene | -
rxn03893_c0: all trans octaprenyl diphosphate 4 hydroxybenzoate 3 octaprenyltransferase | 4-Hydroxybenzoate + Farnesylfarnesylgeraniol -> 3-Octaprenyl-4-hydroxybenzoate + PPi + H+ | cytosol_0 | 2.5.1.-, 2.5.1.39 | unknown gene | -
rxn03393_c0: 3 octaprenyl 4 hydroxybenzoate carboxy lyase | H+ + 3-Octaprenyl-4-hydroxybenzoate -> 2-Octaprenylphenol + CO2 | cytosol_0 | 4.1.1.- | unknown gene | -

Genes: fig|6666666.1104740.peg.1290, fig|6666666.1104740.peg.1809, fig|6666666.1104740.peg.1317, fig|6666666.1104740.peg.2019